SRR9275422.asm1 (Gibbons-Lab/2021_microbiome_course_data): Cofactor and Prosthetic Group Metabolism
Organism: an organism or community that the file does not name
17 reactions and 14 genes.
The model file names no subsystems; reactions are grouped by the subsystem or pathway that their identifiers have in BiGG, VMH, KEGG or MetaCyc, so a group may be only a fragment of its pathway.

- 4-(cytidine 5'-diphospho)-2-C-methyl-D-erythritol + ATP → 2-phospho-4-(cytidine 5'-diphospho)-2-C-methyl-D-erythritol + ADP + H+ in the cytosol. 4-(cytidine 5'-diphospho)-2-C-methyl-D-erythritol kinase, encoded by k141_10_7.
- ATP + Dephospho-CoA → ADP + CoA + H+ in the cytosol. Dephospho-CoA kinase, encoded by k141_8_284.
- GTP + 3 H2O → 2 5 Diamino 6 hydroxy 4 5 phosphoribosylamino pyrimidine + Formate + 2 H+ + Diphosphate in the cytosol. GTP cyclohydrolase II, no gene assigned.
- ATP + GTP → AMP + Guanosine 3'-diphosphate 5'-triphosphate + H+ in the cytosol. ATP:GTP 3'-diphosphotransferase (EC 2.7.6.5), encoded by k141_28_124 or k141_28_96. Rhea 22088, 22089; KEGG R00429; MetaNetX MNXR100457.
- 4-Amino-5-hydroxymethyl-2-methylpyrimidine + ATP → 4-Amino-2-methyl-5-phosphomethylpyrimidine + ADP + H+ in the cytosol. Hydroxymethylpyrimidine kinase (ATP), encoded by k141_28_262.
- ATP + H+ + Lipoate → Lipoyl-AMP + Diphosphate in the cytosol. Lipoate-ATP adenylate transferase, encoded by k141_5_23.
- ATP + NAD+ → ADP + NADP+ + H+ in the cytosol. NAD kinase, encoded by k141_23_22.
- D-4'-Phosphopantothenate + CTP + L-Cysteine → N-((R)-4-Phosphopantothenoyl)-L-cysteine + CMP + Diphosphate + H+ in the cytosol. Phosphopantothenate-cysteine ligase, encoded by k141_16_202.
- ATP + Riboflavin C17H20N4O6 → ADP + FMN C17H19N4O9P + H+ in the cytosol. Riboflavin kinase, encoded by k141_21_104.
- ATP + FMN C17H19N4O9P + H+ → FAD + Diphosphate in the cytosol. FMN adenylyltransferase, encoded by k141_21_104.
- 4-(1-D-Ribitylamino)-5-aminouracil + 3,4-dihydroxy-2-butanone 4-phosphate → 6,7-Dimethyl-8-(1-D-ribityl)lumazine + 2 H2O + Phosphate in the cytosol. Riboflavin synthase, no gene assigned.
- Fe2+ + Staphyloferrin A ⇌ Iron bound extracellular staphyloferrin A in the extracellular space. Staphyloferrin A Mediated Iron Acquisition, encoded by k141_28_133.
- Fe2+ + Staphyloferrin B ⇌ Iron bound extracellular staphyloferrin B in the extracellular space. Staphyloferrin B Mediated Iron Acquisition, encoded by k141_28_133.
- Hydrogen peroxide + Reduced thioredoxin → 2 H2O + Oxidized thioredoxin in the cytosol. Hydrogen peroxide reductase (thioredoxin) (EC 1.11.1.15, 1.11.1.16), encoded by k141_23_15 or k141_5_11. MetaNetX MNXR104815.
- GcvH N6-(lipoyl)lysine + Glycine + H+ → CO2 + S-Aminomethyldihydrolipoylprotein (gcvH) in the cytosol. Glycine-cleavage complex, encoded by k141_5_16.
- S-Aminomethyldihydrolipoylprotein (gcvH) + 5,6,7,8-Tetrahydrofolate → Dihydrolipolprotein (gcvH) + 5,10-Methylenetetrahydrofolate + Ammonium in the cytosol. Glycine cleavage complex, encoded by k141_5_16.
- Dihydrolipolprotein (gcvH) + NAD+ ⇌ GcvH N6-(lipoyl)lysine + H+ + NADH in the cytosol. Glycine-cleavage complex, encoded by k141_23_60 and k141_5_16.